Limonene and pinene degradation in Gluconacetobacter diazotrophicus (strain ATCC 49037 / DSM 5601 / PAl5)
Subsystem of Path2Models BMID000000142599, a genome-scale metabolic model of Gluconacetobacter diazotrophicus (strain ATCC 49037 / DSM 5601 / PAl5). It holds 1 reaction and 3 genes.
The model assigns no subsystems; reactions are grouped by the KEGG pathway of their KEGG reaction, so a group may be only a fragment of its pathway. Arrows are two-way because the pipeline did not curate directions.

reaction | equation | compartment | EC | gene rule | PMID
MNXR4546_i: Aldehyde:NAD+ oxidoreductase | H2O + perillyl aldehyde + NAD(+) ⇌ 2 H(+) + NADH(2-) + perillate | intracellular | 1.2.1.3 | amaB or exaC or GDIA_RS07710 or exaC | -